icosapentaenoate biosynthesis III (8-desaturase, mammals) in Nostoc punctiforme
Subsystem of Nostoc-punctiforme (paromita98/RECONSTRUCTION-OF-GENOME-SCALE-METABOLIC-MODEL), a genome-scale metabolic model of Nostoc punctiforme. It holds 33 reactions and 1 gene.

1. Butanoate:CoA ligase (AMP-forming) (rxn00873_c0), EC 6.2.1.3
   ATP + CoA + Butyrate -> PPi + H+ + AMP + Butyryl-CoA  (cytosol)
   Genes: NC_010628_1_2510864_2509407
   KEGG R01176; MetaNetX MNXR106852

2. Palmitate:CoA ligase (AMP-forming) (rxn00947_c0), EC 6.2.1.3
   ATP + CoA + Palmitate -> PPi + H+ + AMP + Palmitoyl-CoA  (cytosol)
   Genes: NC_010628_1_2510864_2509407
   KEGG R01280; MetaNetX MNXR99153

3. FACOAL140(ISO) (rxn05247_c0), EC 6.2.1.3
   ATP + CoA + fa1 -> PPi + AMP + fa1coa  (cytosol)
   Genes: NC_010628_1_2510864_2509407

4. FACOAL150(anteiso) (rxn05248_c0), EC 6.2.1.3
   ATP + CoA + fa4 -> PPi + AMP + fa4coa  (cytosol)
   Genes: NC_010628_1_2510864_2509407

5. FACOAL150(ISO) (rxn05249_c0), EC 6.2.1.3
   ATP + CoA + fa3 -> PPi + AMP + fa3coa  (cytosol)
   Genes: NC_010628_1_2510864_2509407

6. FACOAL160(ISO) (rxn05250_c0), EC 6.2.1.3
   ATP + CoA + fa6 -> PPi + AMP + fa6coa  (cytosol)
   Genes: NC_010628_1_2510864_2509407

7. FACOAL170(anteiso) (rxn05251_c0), EC 6.2.1.3
   ATP + CoA + fa12 -> PPi + AMP + fa12coa  (cytosol)
   Genes: NC_010628_1_2510864_2509407

8. FACOAL170(ISO) (rxn05252_c0), EC 6.2.1.3
   ATP + CoA + fa11 -> PPi + AMP + fa11coa  (cytosol)
   Genes: NC_010628_1_2510864_2509407

9. acyl-coenzyme A ligase (rxn05736_c0), EC 6.2.1.3
   ATP + CoA + Myristic acid -> PPi + H+ + AMP + Myristoyl-CoA  (cytosol)
   Genes: NC_010628_1_2510864_2509407

10. fatty-acid-CoA ligase (decanoate transport via vectoral Co-A coupling) (rxn08448_c0), EC 6.2.1.3
   ATP [cytosol] + CoA [cytosol] + H+ [extracellular space] + Decanoate [extracellular space] -> PPi [cytosol] + 2 H+ [cytosol] + AMP [cytosol] + Decanoyl-CoA [cytosol]
   Genes: NC_010628_1_2510864_2509407

11. fatty-acid-CoA ligase (dodecanoate transport via vectoral Co-A coupling) (rxn08449_c0), EC 6.2.1.3
   ATP [cytosol] + CoA [cytosol] + H+ [extracellular space] + ddca [extracellular space] -> PPi [cytosol] + 2 H+ [cytosol] + AMP [cytosol] + Lauroyl-CoA [cytosol]
   Genes: NC_010628_1_2510864_2509407

12. fatty-acid-CoA ligase (tetradecanoate transport via vectoral Co-A coupling) (rxn08450_c0), EC 6.2.1.3
   ATP [cytosol] + CoA [cytosol] + H+ [extracellular space] + Myristic acid [extracellular space] -> PPi [cytosol] + 2 H+ [cytosol] + AMP [cytosol] + Myristoyl-CoA [cytosol]
   Genes: NC_010628_1_2510864_2509407

13. fatty-acid-CoA ligase (tetradecenoate transport via vectoral Co-A coupling) (rxn08451_c0), EC 6.2.1.3
   ATP [cytosol] + CoA [cytosol] + H+ [extracellular space] + tetradecenoate [extracellular space] -> PPi [cytosol] + H+ [cytosol] + AMP [cytosol] + Tetradecenoyl-CoA [cytosol]
   Genes: NC_010628_1_2510864_2509407

14. fatty-acid-CoA ligase (hexadecanoate transport via vectoral Co-A coupling) (rxn08452_c0), EC 6.2.1.3
   ATP [cytosol] + CoA [cytosol] + H+ [extracellular space] + Palmitate [extracellular space] -> PPi [cytosol] + 2 H+ [cytosol] + AMP [cytosol] + Palmitoyl-CoA [cytosol]
   Genes: NC_010628_1_2510864_2509407

15. fatty-acid-CoA ligase (hexadecenoate transport via vectoral Co-A coupling) (rxn08453_c0), EC 6.2.1.3
   ATP [cytosol] + CoA [cytosol] + H+ [extracellular space] + hexadecenoate [extracellular space] -> PPi [cytosol] + H+ [cytosol] + AMP [cytosol] + Hexadecenoyl-CoA [cytosol]
   Genes: NC_010628_1_2510864_2509407

16. fatty-acid-CoA ligase (octadecanoate transport via vectoral Co-A coupling) (rxn08454_c0), EC 6.2.1.3
   ATP [cytosol] + CoA [cytosol] + H+ [extracellular space] + ocdca [extracellular space] -> PPi [cytosol] + 2 H+ [cytosol] + AMP [cytosol] + strcoa [cytosol]
   Genes: NC_010628_1_2510864_2509407

17. fatty-acid-CoA ligase (octadecenoate transport via vectoral Co-A coupling) (rxn08455_c0), EC 6.2.1.3
   ATP [cytosol] + CoA [cytosol] + H+ [extracellular space] + octadecenoate [extracellular space] -> PPi [cytosol] + H+ [cytosol] + AMP [cytosol] + Octadecenoyl-CoA [cytosol]
   Genes: NC_010628_1_2510864_2509407

18. fatty-acid-CoA ligase (hexanoate transport via vectoral Co-A coupling) (rxn08456_c0), EC 6.2.1.3
   ATP [cytosol] + CoA [cytosol] + H+ [extracellular space] + Hexanoate [extracellular space] -> PPi [cytosol] + 2 H+ [cytosol] + AMP [cytosol] + Hexanoyl-CoA [cytosol]
   Genes: NC_010628_1_2510864_2509407

19. fatty-acid-CoA ligase (octanoate transport via vectoral Co-A coupling) (rxn08457_c0), EC 6.2.1.3
   ATP [cytosol] + CoA [cytosol] + H+ [extracellular space] + octanoate [extracellular space] -> PPi [cytosol] + 2 H+ [cytosol] + AMP [cytosol] + Octanoyl-CoA [cytosol]
   Genes: NC_010628_1_2510864_2509407

20. octanoyl-CoA ligase (rxn09444_c0), EC 6.2.1.3
   ATP + CoA + octanoate -> PPi + H+ + AMP + Octanoyl-CoA  (cytosol)
   Genes: NC_010628_1_2510864_2509407
   MetaNetX MNXR99205

21. fatty-acid--CoA ligase (octadecynoate) (rxn09447_c0), EC 6.2.1.3
   ATP + CoA + octadecynoate -> PPi + AMP + Octadecynoyl-CoA  (cytosol)
   Genes: NC_010628_1_2510864_2509407

22. acyl-coenzyme A ligase (rxn09449_c0), EC 6.2.1.3
   ATP + CoA + ocdca -> PPi + H+ + AMP + strcoa  (cytosol)
   Genes: NC_010628_1_2510864_2509407
   MetaNetX MNXR99164

23. acyl-coenzyme A ligase (rxn09452_c0), EC 6.2.1.3
   ATP + CoA + ddca -> PPi + H+ + AMP + Lauroyl-CoA  (cytosol)
   Genes: NC_010628_1_2510864_2509407
   MetaNetX MNXR120051

24. fatty-acid--CoA ligase (decanoate), peroxisomal (rxn09453_c0), EC 6.2.1.3
   ATP + CoA + Decanoate -> PPi + H+ + AMP + Decanoyl-CoA  (cytosol)
   Genes: NC_010628_1_2510864_2509407
   MetaNetX MNXR118203

25. fatty-acid--CoA ligase (Iso-C16:1) (rxn10019_c0), EC 6.2.1.3
   ATP + CoA + Fatty acid (Iso-C16:1) <-> PPi + H+ + AMP + Iso-C16:1 CoA  (cytosol)
   Genes: NC_010628_1_2510864_2509407

26. fatty-acid--CoA ligase (anteiso-C17:1) (rxn10020_c0), EC 6.2.1.3
   ATP + CoA + Fatty acid (Anteiso-C17:1) <-> PPi + H+ + AMP + Anteiso-C17:1 CoA  (cytosol)
   Genes: NC_010628_1_2510864_2509407

27. fatty-acid--CoA ligase (Iso-C17:1) (rxn10021_c0), EC 6.2.1.3
   ATP + CoA + Fatty acid (Iso-C17:1) <-> PPi + H+ + AMP + Iso-C17:1 CoA  (cytosol)
   Genes: NC_010628_1_2510864_2509407

28. fatty-acid--CoA ligase (Iso-C14:0) (rxn10404_c0), EC 6.2.1.3
   ATP + CoA + fa1 -> PPi + AMP + Iso-C14:0 CoA  (cytosol)
   Genes: NC_010628_1_2510864_2509407

29. fatty-acid--CoA ligase (anteiso-C15:0) (rxn10405_c0), EC 6.2.1.3
   ATP + CoA + fa4 -> PPi + AMP + Anteiso-C15:0 CoA  (cytosol)
   Genes: NC_010628_1_2510864_2509407

30. fatty-acid--CoA ligase (Iso-C15:0) (rxn10406_c0), EC 6.2.1.3
   ATP + CoA + fa3 -> PPi + AMP + Iso-C15:0 CoA  (cytosol)
   Genes: NC_010628_1_2510864_2509407

31. fatty-acid--CoA ligase (Iso-C16:0) (rxn10407_c0), EC 6.2.1.3
   ATP + CoA + fa6 -> PPi + AMP + Iso-C16:0 CoA  (cytosol)
   Genes: NC_010628_1_2510864_2509407

32. fatty-acid--CoA ligase (Iso-C17:0) (rxn10409_c0), EC 6.2.1.3
   ATP + CoA + fa11 -> PPi + AMP + Iso-C17:0 CoA  (cytosol)
   Genes: NC_010628_1_2510864_2509407

33. acyl coa transferase (c18:1(c9)) (rxn12282_c0), EC 6.2.1.3
   ATP + CoA + Oleate -> PPi + H+ + AMP + cis-octadec-9-enoyl-coa  (cytosol)
   Genes: NC_010628_1_2510864_2509407
   MetaNetX MNXR122919